Model Exported from COBRA Toolbox (emilpaulitz/PCM): Nicotinate and nicotinamide metabolism
Organism: an organism or community that the file does not name
12 reactions and 45 genes.

1. L-aspartate:oxygen oxidoreductase (R00481), EC 1.4.3.16
   O2, oxygen + Aspartate => Hydrogen peroxide + iminoaspartate  (chloroplast)

2. NADPH:NAD+ oxidoreductase (R00112)
   NAD+ + NADPH <=> NADH + NADP+  (chloroplast)

3. NADP+ 2'-phosphohydrolase (R00118), EC 3.1.3.108
   H2O, water + NADP+ => NAD+ + Orthophosphate  (chloroplast)
   Genes: lcl_NW_006239029.1_prot_XP_006349006.1_13662 or lcl_NW_006239029.1_prot_XP_006349007.1_13663 or lcl_NW_006239029.1_prot_XP_006349008.1_13664 or lcl_NW_006239029.1_prot_XP_015164925.1_13665 or lcl_NW_006239029.1_prot_XP_015164926.1_13666
   Note: Evidence and GPR from Uniprot or BRENDA

4. nicotinamide ribonucleotide phosphohydrolase (R02323), EC 3.1.3.5
   H2O, water + Nicotinamide D-ribonucleotide => Orthophosphate + Nicotinamide-beta-riboside  (chloroplast)
   Genes: lcl_NW_006239038.1_prot_XP_015165258.1_14734
   Note: Evidence and GPR from Uniprot or BRENDA

5. ATP:beta-D-ribosylnicotinate 5-phosphotransferase (R03347), EC 2.7.1.173
   Adenosine 5-triphosphate + Nicotinate D-ribonucleoside => Adenosine 5-diphosphate + H+, proton + Nicotinic acid ribonucleotide  (chloroplast)
   Genes: lcl_NW_006239281.1_prot_XP_006361546.1_29346
   Note: Evidence and GPR from Uniprot or BRENDA

6. nicotinamide amidohydrolase (R01268), EC 3.5.1.19
   H2O, water + H+, proton + Nicotinamide => Ammonia + Nicotinate  (chloroplast)
   Genes: GRMZM2G022192_T01.CDS or GRMZM5G819320_T01.CDS or GRMZM2G022192_T03.CDS or GRMZM5G819320_T02.CDS or GRMZM2G022192_T02.CDS or GRMZM2G443495_T02.CDS or GRMZM2G053466_T07.CDS or GRMZM2G169087_T01.CDS or GRMZM2G117614_T01.CDS or GRMZM2G053466_T08.CDS or GRMZM2G117614_T04.CDS or GRMZM2G111309_T01.CDS or GRMZM2G053466_T04.CDS or GRMZM2G443495_T04.CDS or GRMZM2G443495_T05.CDS or GRMZM2G159542_T02.CDS or GRMZM2G117614_T03.CDS or GRMZM2G443495_T01.CDS or GRMZM2G053466_T03.CDS or GRMZM2G159542_T01.CDS or GRMZM2G053466_T01.CDS or GRMZM2G053466_T02.CDS or GRMZM2G103825_T01.CDS or GRMZM2G023023_T01.CDS or GRMZM2G053466_T06.CDS or GRMZM2G443495_T03.CDS or GRMZM2G117614_T02.CDS or GRMZM2G053466_T05.CDS
   Note: Evidence and GPR from Uniprot or BRENDA

7. 5-phospho-alpha-D-ribose 1-diphosphate:nicotinate ligase (ADP, diphosphate-forming) (R01724), EC 6.3.4.21
   H2O, water + Adenosine 5-triphosphate + 5-Phosphoribosyl 1-pyrophosphate + Nicotinate => Adenosine 5-diphosphate + Orthophosphate + Diphosphate, Pyrophosphate + H+, proton + Nicotinic acid ribonucleotide  (chloroplast)
   Genes: Potri.007G045400 or Potri.005G139800
   Note: Evidence and GPR from Uniprot or BRENDA

8. ATP:nicotinamide-nucleotide adenylyltransferase (R00137), EC 2.7.7.1, 2.7.7.18
   Adenosine 5-triphosphate + H+, proton + Nicotinamide D-ribonucleotide => NAD+ + Diphosphate, Pyrophosphate  (chloroplast)
   Genes: unknown gene
   Note: Evidence and GPR from Uniprot or BRENDA

9. ATP:nicotinamide-nucleotide adenylyltransferase (R03005), EC 2.7.7.1, 2.7.7.18
   Adenosine 5-triphosphate + H+, proton + Nicotinic acid ribonucleotide => Diphosphate, Pyrophosphate + Deamino-NAD+  (chloroplast)
   Genes: Potri.005G032300 or Potri.013G021900 or Potri.T047200
   Note: Evidence and GPR from Uniprot or BRENDA

10. deamido-NAD+:ammonia ligase (AMP-forming) (R00189), EC 6.3.1.5, 6.3.5.1
   Adenosine 5-triphosphate + Ammonia + Deamino-NAD+ => NAD+ + Diphosphate, Pyrophosphate + Adenosine 5-monophosphate + H+, proton  (chloroplast)
   Genes: unknown gene
   Note: Evidence and GPR from Uniprot or BRENDA

11. deamido-NAD+:L-glutamine amido-ligase (AMP-forming) (R00257), EC 6.3.5.1
   H2O, water + Adenosine 5-triphosphate + Glutamine + Deamino-NAD+ => NAD+ + Diphosphate, Pyrophosphate + Adenosine 5-monophosphate + Glutamate + H+, proton  (chloroplast)
   Genes: Potri.003G143700 or Potri.001G087400
   Note: Evidence and GPR from Uniprot or BRENDA

12. succinate-semialdehyde:NAD+ oxidoreductase (R00713), EC 1.2.1.16, 1.2.1.24
   H2O, water + NAD+ + Succinate semialdehyde => NADH + H+, proton + Succinate  (chloroplast)
   Genes: Potri.016G102000 or Potri.010G174000 or Potri.008G081900
   Note: Evidence and GPR from Uniprot or BRENDA

Genes: lcl_NW_006239029.1_prot_XP_006349006.1_13662, lcl_NW_006239029.1_prot_XP_006349007.1_13663, lcl_NW_006239029.1_prot_XP_006349008.1_13664, lcl_NW_006239029.1_prot_XP_015164925.1_13665, lcl_NW_006239029.1_prot_XP_015164926.1_13666, lcl_NW_006239038.1_prot_XP_015165258.1_14734, lcl_NW_006239281.1_prot_XP_006361546.1_29346, GRMZM2G022192_T01.CDS, GRMZM5G819320_T01.CDS, GRMZM2G022192_T03.CDS, GRMZM5G819320_T02.CDS, GRMZM2G022192_T02.CDS, GRMZM2G443495_T02.CDS, GRMZM2G053466_T07.CDS, GRMZM2G169087_T01.CDS, GRMZM2G117614_T01.CDS, GRMZM2G053466_T08.CDS, GRMZM2G117614_T04.CDS, GRMZM2G111309_T01.CDS, GRMZM2G053466_T04.CDS, GRMZM2G443495_T04.CDS, GRMZM2G443495_T05.CDS, GRMZM2G159542_T02.CDS, GRMZM2G117614_T03.CDS, GRMZM2G443495_T01.CDS, GRMZM2G053466_T03.CDS, GRMZM2G159542_T01.CDS, GRMZM2G053466_T01.CDS, GRMZM2G053466_T02.CDS, GRMZM2G103825_T01.CDS, GRMZM2G023023_T01.CDS, GRMZM2G053466_T06.CDS, GRMZM2G443495_T03.CDS, GRMZM2G117614_T02.CDS, GRMZM2G053466_T05.CDS, Potri.016G102000, Potri.010G174000, Potri.008G081900, Potri.003G143700, Potri.001G087400, Potri.007G045400, Potri.005G139800, Potri.005G032300, Potri.013G021900, Potri.T047200